humanGEM (SysBioChalmers/EnzymeConstrained_humanModels): Vitamin B12 metabolism
Organism: Homo sapiens
5 reactions and 2 genes.

reaction | equation | compartment | EC | gene rule | PMID
HMR_8613 | 2 aquacob(III)alamin + H+ + NADH -> 2 cob(II)alamin + 2 H2O + NAD+ | cytosol | - | - | -
RE2493C: Methionine Synthase | cob(II)alamin + SAM -> 4 H+ + SAH + Methylcobalamin | cytosol | 2.1.1.13 | - | 10377254
HMR_8615 | ATP + cob(II)alamin + H+ <-> cob(I)alamin + triphosphate | mitochondria | 2.5.1.17 | MMAB or ENSG00000151611 | -
HMR_8616 | ATP + cob(I)alamin + H+ <-> cobamide-coenzyme + triphosphate | mitochondria | 2.5.1.17 | MMAB or ENSG00000151611 | -
CBLATm: Cob(I)Alamin Adenosyltransferase, Mitochondrial | ATP + cob(I)alamin + H+ <-> cobamide-coenzyme + triphosphate | mitochondria | 2.5.1.17 | ENSG00000151611 | 12438653, 14633777, 6313022